Lipopolysaccharide biosynthesis in Eggerthella lenta DSM 2243
Subsystem of 479437.5 (emmamglass/PATHGENN), a genome-scale metabolic model of Eggerthella lenta DSM 2243. It holds 4 reactions and 4 genes.
The model file names no subsystems; reactions are grouped by the subsystem or pathway that their identifiers have in BiGG, VMH, KEGG or MetaCyc, so a group may be only a fragment of its pathway.
The model names genes by KEGG entries, such as era:ERE_05920. These are probably homologs, not this organism's own genes.

- 3-Deoxy-D-manno-octulosonate8-phosphate + H2O -> KDO + Phosphate in the cytosol. 3-Deoxy-Manno-Octulosonate-8-Phosphatase (EC 3.1.3.45), encoded by era:ERE_05920.
- CTP + KDO -> CMP-KDO + PPi + H+ in the cytosol. CTP:3-deoxy-D-manno-octulosonate cytidylyltransferase (EC 2.7.7.38), encoded by lyj:FKV23_08795.
- UDP-2,3-bis(3-hydroxytetradecanoyl)glucosamine + Lipid X <-> Lipid A disaccharide + UDP in the cytosol. Udp-2,3-Bis(3-Hydroxytetradecanoyl)Glucosamine:2,3-Bis-(3-Hydroxytetradecanoyl)-Alpha-D-Glucosaminyl-1-Phosphate 2,3-Bis(3-Hydroxytetradecanoyl)-Glucosaminyltransferase (EC 2.4.1.182), encoded by bacc:BRDCF_p905.
- kdo2-lipid a + ACP <-> Lauroyl-KDO2-lipid IV(A) + Myristoyl-ACP in the cytosol. Endotoxin Synthesis (myristoyl transferase) (EC 2.3.1.-), encoded by btrh:F543_17070.

Genes: era:ERE_05920, bacc:BRDCF_p905, lyj:FKV23_08795, btrh:F543_17070